Alanine, aspartate and glutamate metabolism in Solanum tuberosum
Subsystem of Solanum_tuberosum_SEED_model (dengxiao01/model_contorl), a genome-scale metabolic model of Solanum tuberosum. It holds 21 reactions and 20 genes.
The model file names no subsystems; reactions are grouped by the subsystem or pathway that their identifiers have in BiGG, VMH, KEGG or MetaCyc, so a group may be only a fragment of its pathway.

1. L-Alanine:2-oxoglutarate aminotransferase, EC 2.6.1.2
   2-Oxoglutarate + L-Alanine ⇌ Pyruvate + L-Glutamate  (mitochondria_0)
   Genes: PGSC0003DMT400012549 or PGSC0003DMT400047918

2. L-Alanine:glyoxylate aminotransferase, EC 2.6.1.44
   L-Alanine + Glyoxalate ⇌ Pyruvate + Glycine  (mitochondria_0)
   Genes: PGSC0003DMT400030976 or PGSC0003DMT400011851 or PGSC0003DMT400033328 or PGSC0003DMT400047918

3. L-Glutamate:ammonia ligase (ADP-forming), EC 6.3.1.2
   ATP + NH3 + L-Glutamate → ADP + Phosphate + L-Glutamine + H+  (mitochondria_0)
   Genes: PGSC0003DMT400060733 or PGSC0003DMT400037822 or PGSC0003DMT400037457 or PGSC0003DMT400011133 or PGSC0003DMT400034421

4. L-Aspartate:2-oxoglutarate aminotransferase, EC 2.6.1.1
   2-Oxoglutarate + L-Aspartate ⇌ L-Glutamate + Oxaloacetate  (mitochondria_0)
   Genes: PGSC0003DMT400052597 or PGSC0003DMT400040385 or PGSC0003DMT400028106 or PGSC0003DMT400071776

5. 1 pyrroline 5 carboxylate dehydrogenase m0, EC 1.5.1.12
   2 H2O + NAD + 1-Pyrroline-5-carboxylate ⇌ NADH + L-Glutamate + H+  (mitochondria_0)
   Genes: PGSC0003DMT400083137

6. L-Alanine:2-oxoglutarate aminotransferase, EC 2.6.1.2
   2-Oxoglutarate + L-Alanine ⇌ Pyruvate + L-Glutamate  (peroxisome_0)
   Genes: PGSC0003DMT400012549 or PGSC0003DMT400047918

7. L-Alanine:glyoxylate aminotransferase, EC 2.6.1.44
   L-Alanine + Glyoxalate ⇌ Pyruvate + Glycine  (peroxisome_0)
   Genes: PGSC0003DMT400030976 or PGSC0003DMT400011851 or PGSC0003DMT400033328 or PGSC0003DMT400047918

8. L-Aspartate:2-oxoglutarate aminotransferase, EC 2.6.1.1
   2-Oxoglutarate + L-Aspartate ⇌ L-Glutamate + Oxaloacetate  (peroxisome_0)
   Genes: PGSC0003DMT400052597 or PGSC0003DMT400040385 or PGSC0003DMT400028106 or PGSC0003DMT400071776

9. L-Alanine:glyoxylate aminotransferase, EC 2.6.1.44
   L-Alanine + Glyoxalate ⇌ Pyruvate + Glycine  (stroma_0)
   Genes: PGSC0003DMT400030976 or PGSC0003DMT400011851 or PGSC0003DMT400033328 or PGSC0003DMT400047918

10. L-Alanine:2-oxoglutarate aminotransferase, EC 2.6.1.2
   2-Oxoglutarate + L-Alanine ⇌ Pyruvate + L-Glutamate  (stroma_0)
   Genes: PGSC0003DMT400012549 or PGSC0003DMT400047918

11. L-glutamate:NAD+ oxidoreductase (transaminating), EC 1.4.1.14
   NAD + 2 L-Glutamate ⇌ NADH + 2-Oxoglutarate + L-Glutamine + H+  (stroma_0)
   Genes: unknown gene

12. L-Aspartate:2-oxoglutarate aminotransferase, EC 2.6.1.1
   2-Oxoglutarate + L-Aspartate ⇌ L-Glutamate + Oxaloacetate  (stroma_0)
   Genes: PGSC0003DMT400052597 or PGSC0003DMT400040385 or PGSC0003DMT400028106 or PGSC0003DMT400071776

13. L-Glutamate:ammonia ligase (ADP-forming), EC 6.3.1.2
   ATP + NH3 + L-Glutamate → ADP + Phosphate + L-Glutamine + H+  (stroma_0)
   Genes: PGSC0003DMT400060733 or PGSC0003DMT400037822 or PGSC0003DMT400037457 or PGSC0003DMT400011133 or PGSC0003DMT400034421

14. L-Citrulline:L-aspartate ligase (AMP-forming), EC 6.3.4.5
   ATP + L-Aspartate + Citrulline → PPi + AMP + 2 H+ + L-Argininosuccinate  (stroma_0)
   Genes: PGSC0003DMT400072766

15. 2 Nomega L argininosuccinate arginine lyase fumarate forming d0, EC 4.3.2.1
   L-Argininosuccinate ⇌ L-Arginine + Fumarate  (stroma_0)
   Genes: PGSC0003DMT400024170

16. L-Glutamate:NADP+ oxidoreductase (deaminating), EC 1.4.1.3, 1.4.1.4
   H2O + NADP + L-Glutamate ⇌ NADPH + NH3 + 2-Oxoglutarate + H+  (cytosol_0)
   Genes: PGSC0003DMT400017579

17. L-Alanine:2-oxoglutarate aminotransferase, EC 2.6.1.2
   2-Oxoglutarate + L-Alanine ⇌ Pyruvate + L-Glutamate  (cytosol_0)
   Genes: PGSC0003DMT400012549 or PGSC0003DMT400047918

18. L-Glutamate:ammonia ligase (ADP-forming), EC 6.3.1.2
   ATP + NH3 + L-Glutamate → ADP + Phosphate + L-Glutamine + H+  (cytosol_0)
   Genes: PGSC0003DMT400060733 or PGSC0003DMT400037822 or PGSC0003DMT400037457 or PGSC0003DMT400011133 or PGSC0003DMT400034421

19. L-Glutamine amidohydrolase, EC 3.5.1.2, 3.5.1.38, 6.3.5.4
   H2O + L-Glutamine → NH3 + L-Glutamate  (cytosol_0)
   Genes: PGSC0003DMT400031618

20. L-Aspartate:2-oxoglutarate aminotransferase, EC 2.6.1.1
   2-Oxoglutarate + L-Aspartate ⇌ L-Glutamate + Oxaloacetate  (cytosol_0)
   Genes: PGSC0003DMT400052597 or PGSC0003DMT400040385 or PGSC0003DMT400028106 or PGSC0003DMT400071776

21. L-aspartate:L-glutamine amido-ligase (AMP-forming), EC 6.3.5.4
   H2O + ATP + L-Aspartate + L-Glutamine → PPi + AMP + L-Glutamate + 2 H+ + L-Asparagine  (cytosol_0)
   Genes: PGSC0003DMT400010685